Porphyrin and chlorophyll metabolism in Levilactobacillus brevis
Subsystem of Lactobacillus brevis strain NPS-QW-145 (Tjmoutinho/Lactobacillus), a genome-scale metabolic model of Levilactobacillus brevis. It holds 18 reactions and 4 genes.
The model file names no subsystems; reactions are grouped by the subsystem or pathway that their identifiers have in BiGG, VMH, KEGG or MetaCyc, so a group may be only a fragment of its pathway.

reaction | equation | compartment | EC | gene rule | PMID
rxn06937_c: L-Glutamate:tRNA(Glu) ligase (AMP-forming) | ATP + L-Glutamate + tRNA-Glu => PPi + AMP + H+ + L-Glutamyl-tRNA-Glu | cytosol | 6.1.1.17, 6.1.1.24 | 1580__SBML_DOTBSBML_DOT__peg_._363 or 1580__SBML_DOTBSBML_DOT__peg_._899 | -
rxn04052_c: precorrin-8X methylmutase | 2 H+ + Cobalt-precorrin 8 <=> Cobyrinate | cytosol | 5.4.1.2, 5.4.99.60 | 1580__SBML_DOTBSBML_DOT__peg_._2267 | -
rxn03512_c: Precorrin 8X 11,12-methylmutase | 3 H+ + Precorrin 8 <=> Hydrogenobyrinate | cytosol | 5.4.1.2, 5.4.99.61 | 1580__SBML_DOTBSBML_DOT__peg_._2267 | -
rxn00056_c: Fe(II):oxygen oxidoreductase | 2 H2O + 4 fe3 => O2 + 4 H+ + 4 Fe2+ | cytosol | 1.16.3.1 | - | -
rxn02056_c: S-Adenosyl-L-methionine:uroporphyrin-III C-methyltransferase | Sirohydrochlorin + Fe2+ => 2 H+ + Siroheme | cytosol | 4.99.1.4 | - | -
rxn00224_c: protoheme ferro-lyase (protoporphyrin-forming) | Heme + 2 H+ => Protoporphyrin + Fe2+ | cytosol | 4.99.1.1 | - | -
rxn02304_c: Protoporphyrinogen-IX:oxygen oxidoreductase | 6 H2O + 2 Protoporphyrin => 3 O2 + 2 ProtoporphyrinogenIX | cytosol | 1.3.3.4 | - | -
rxn02303_c: Coproporphyrinogen:oxygen oxidoreductase(decarboxylating) | 2 H2O + 2 CO2 + ProtoporphyrinogenIX => O2 + 2 H+ + CoproporphyrinogenIII | cytosol | 1.3.3.3 | - | -
rxn02288_c: Uroporphyrinogen-III carboxy-lyase | 4 CO2 + CoproporphyrinogenIII => 4 H+ + UroporphyrinogenIII | cytosol | 4.1.1.37 | - | -
rxn02287_c: S-Adenosyl-L-methionine:uroporphyrin-III C-methyltransferase | 2 S-Adenosyl-L-methionine + UroporphyrinogenIII => 2 S-Adenosyl-homocysteine + H+ + Precorrin 2 | cytosol | 2.1.1.107 | - | -
rxn02774_c: S-Adenosyl-L-methionine:uroporphyrin-III C-methyltransferase | NAD + Precorrin 2 => NADH + 2 H+ + Sirohydrochlorin | cytosol | 1.3.1.76 | - | -
rxn02897_c: Nicotinate-nucleotide:dimethylbenzimidazole phospho-D-ribosyltransferase | Nicotinate ribonucleotide + Dimethylbenzimidazole => H+ + Niacin + alpha-Ribazole 5'-phosphate | cytosol | 2.4.2.21 | - | -
rxn03150_c: alpha-ribazole 5-phosphate phosphatase | H2O + alpha-Ribazole 5'-phosphate => Phosphate + alpha-Ribazole | cytosol | 3.1.3.73 | - | -
rxn03538_c: Adenosylcobalamin 5'-phosphate synthase | alpha-Ribazole + Adenosylcobinamide-GDP => H+ + GMP + Calomide | cytosol | 2.7.8.26 | - | -
rxn05029_c: ATP:cobinamide Cobeta-adenosyltransferase | ATP + H+ + Cobinamide => Triphosphate + Adenosyl cobinamide | cytosol | 2.5.1.17 | - | -
rxn03536_c: Adenosyl cobinamide kinase | ATP + Adenosyl cobinamide <=> ADP + H+ + Adenosyl cobinamide phosphate | cytosol | 2.7.1.156 | 1580__SBML_DOTBSBML_DOT__peg_._2096 | -
rxn04413_c: rxn04413 | GTP + Adenosyl cobinamide <=> GDP + H+ + Adenosyl cobinamide phosphate | cytosol | 2.7.1.156 | 1580__SBML_DOTBSBML_DOT__peg_._2096 | -
rxn03537_c: Adenosyl cobinamide phosphate guanyltransferase | GTP + Adenosyl cobinamide phosphate => PPi + H+ + Adenosylcobinamide-GDP | cytosol | 2.7.7.62 | - | -